bin50_IDBA_re-assembly_contigs.fa_assembly.RAST.mdl (vicru93/Community-scale-metabolic-modelling-in-AD): Peptidoglycan biosynthesis
Organism: an organism or community that the file does not name
7 reactions and 6 genes.
The model file names no subsystems; reactions are grouped by the subsystem or pathway that their identifiers have in BiGG, VMH, KEGG or MetaCyc, so a group may be only a fragment of its pathway.

1. UDP-N-acetyl-D-glucosamine:N-acetyl-alpha-D-muramyl(oyl-L-Ala-gamma-D-Glu-L-Lys-D-Ala-D-Ala)-diphosphoundecaprenol 4-beta-N-acetylglucosaminlytransferase (rxn03933_c0), EC 2.4.1.227
   UDP-N-acetylglucosamine + MurAc(oyl-L-Ala-D-gamma-Glu-L-Lys-D-Ala-D-Ala)-diphospho- undecaprenol ⇌ UDP + Undecaprenyl-diphospho-N-acetylmuramoyl-(N-acetylglucosamine)-L-alanyl-gamma-D-glutamyl-L-lysyl-D-alanyl-D-alanine  (cytosol)
   Genes: bin50_IDBA_re-assembly_contigs.fa_assembly.RAST.CDS.972 and bin50_IDBA_re-assembly_contigs.fa_assembly.RAST.CDS.972_mRNA

2. Undecaprenyl-diphospho-N-acetylmuramoyl-(N-acetylglucosamine)-L-alanyl-gamma-D-glutamyl-L-lysyl-D-alanyl-D-alanine:ammonia ligase (ADP-forming) (rxn03407_c0), EC 6.3.5.-
   ATP + NH3 + Undecaprenyl-diphospho-N-acetylmuramoyl-(N-acetylglucosamine)-L-alanyl-gamma-D-glutamyl-L-lysyl-D-alanyl-D-alanine → ADP + Phosphate + H+ + Undecaprenyl-diphospho-N-acetylmuramoyl-(N-acetylglucosamine)-L-alanyl-D-isoglutaminyl-L-lysyl-D-alanyl-D-alanine  (cytosol)
   Genes: bin50_IDBA_re-assembly_contigs.fa_assembly.RAST.CDS.820 and bin50_IDBA_re-assembly_contigs.fa_assembly.RAST.CDS.820_mRNA

3. UDP-N-acetylmuramoyl-L-alanyl-D-glutamyl-L-lysine:alanyl-D-alanine (rxn03141_c0), EC 6.3.2.10
   ATP + Ala-Ala + UDP-N-acetylmuramoyl-L-alanyl-gamma-D-glutamyl-L-lysine → ADP + Phosphate + H+ + UDPMurAc(oyl-L-Ala-D-gamma-Glu-L-Lys-D-Ala-D-Ala)  (cytosol)
   Genes: bin50_IDBA_re-assembly_contigs.fa_assembly.RAST.CDS.663 and bin50_IDBA_re-assembly_contigs.fa_assembly.RAST.CDS.663_mRNA

4. Undecaprenyl-diphosphate phosphohydrolase (rxn03901_c0), EC 3.6.1.27
   H2O + Bactoprenyl diphosphate → Phosphate + 2 H+ + Undecaprenylphosphate  (cytosol)

5. UDP-N-acetylmuramoyl-L-alanyl-gamma-D-glutamyl-meso-2,6-diaminopimeloyl-D-alanyl-D-alanine:undecaprenyl-phosphate phospho-N-acetylmuramoyl-pentapeptide-transferase (rxn03904_c0), EC 2.7.8.13
   Undecaprenylphosphate + UDP-N-acetylmuramoyl-L-alanyl-D-glutamyl-6-carboxy-L-lysyl-D-alanyl- D-alanine → UMP + Undecaprenyl-diphospho-N-acetylmuramoyl-L-alanyl-D-glutamyl-meso-2-6-diaminopimeloyl-D-alanyl-D-alanine  (cytosol)

6. UDP-N-acetyl-D-glucosamine:undecaprenyl-diphospho-N-acetylmuramoyl-L-alanyl-gamma-D-glutamyl-meso-2,6-diaminopimeloyl-D-alanyl-D-alanine 4-beta-N-acetylglucosaminlytransferase (rxn03408_c0), EC 2.4.1.227
   UDP-N-acetylglucosamine + Undecaprenyl-diphospho-N-acetylmuramoyl-L-alanyl-D-glutamyl-meso-2-6-diaminopimeloyl-D-alanyl-D-alanine ⇌ UDP + Undecaprenyl-diphospho-N-acetylmuramoyl--N-acetylglucosamine-L-ala-D-glu-meso-2-6-diaminopimeloyl-D-ala-D-ala  (cytosol)
   Genes: bin50_IDBA_re-assembly_contigs.fa_assembly.RAST.CDS.972 and bin50_IDBA_re-assembly_contigs.fa_assembly.RAST.CDS.972_mRNA

7. Undecaprenyl-diphospho-N-acetylmuramoyl-(N-acetylglucosamine)- (rxn03409_c0), EC 6.3.1.2
   ATP + NH3 + Undecaprenyl-diphospho-N-acetylmuramoyl--N-acetylglucosamine-L-ala-D-glu-meso-2-6-diaminopimeloyl-D-ala-D-ala → ADP + Phosphate + H+ + Undecaprenyl-diphospho-N-acetylmuramoyl-(N-acetylglucosamine)-L-alanyl-D-glutaminyl-meso-2,6-diaminopimeloyl-D-alanyl-D-alanine  (cytosol)
   Genes: bin50_IDBA_re-assembly_contigs.fa_assembly.RAST.CDS.820 and bin50_IDBA_re-assembly_contigs.fa_assembly.RAST.CDS.820_mRNA

Genes: bin50_IDBA_re-assembly_contigs.fa_assembly.RAST.CDS.972, bin50_IDBA_re-assembly_contigs.fa_assembly.RAST.CDS.972_mRNA, bin50_IDBA_re-assembly_contigs.fa_assembly.RAST.CDS.820, bin50_IDBA_re-assembly_contigs.fa_assembly.RAST.CDS.820_mRNA, bin50_IDBA_re-assembly_contigs.fa_assembly.RAST.CDS.663, bin50_IDBA_re-assembly_contigs.fa_assembly.RAST.CDS.663_mRNA